Pyrimidine metabolism in Bifidobacterium angulatum DSM 20098 = JCM 7096
Subsystem of KBase model GCF_001025155.1, a genome-scale metabolic model of Bifidobacterium angulatum DSM 20098 = JCM 7096. It holds 20 reactions and 20 genes.
The model file names no subsystems; reactions are grouped by the subsystem or pathway that their identifiers have in BiGG, VMH, KEGG or MetaCyc, so a group may be only a fragment of its pathway.

1. ATP:CMP phosphotransferase, EC 2.7.4.14, 2.7.4.25
   ATP + CMP + H+ <=> ADP + CDP  (cytosol)
   Genes: BBAG_RS03925

2. ATP:CDP phosphotransferase, EC 2.7.4.6
   ATP + CDP => ADP + CTP  (cytosol)

3. 2'-Deoxyuridine 5'-triphosphate:oxydized-thioredoxin 2'-oxidoreductase, EC 1.17.4.2
   CTP + trdrd => H2O + dCTP + trdox  (cytosol)
   Genes: nrdD [BBAG_RS06170]

4. NADPH:oxidized-thioredoxin oxidoreductase, EC 1.6.4.5, 1.8.1.9
   NADPH + H+ + trdox <=> NADP + trdrd  (cytosol)
   Genes: trxB [BBAG_RS08045]

5. 2'-Deoxyuridine 5'-triphosphate:oxydized-thioredoxin 2'-oxidoreductase, EC 1.17.4.2
   UTP + trdrd => H2O + dUTP + trdox  (cytosol)
   Genes: nrdD [BBAG_RS06170]

6. dUTP nucleotidohydrolase, EC 3.6.1.19, 3.6.1.23
   H2O + dUTP => PPi + 2 H+ + dUMP  (cytosol)
   Genes: dut [BBAG_RS03320]

7. 5,10-Methylenetetrahydrofolate:dUMP C-methyltransferase, EC 2.1.1.45
   5-10-Methylenetetrahydrofolate + dUMP => dTMP + Dihydrofolate  (cytosol)
   Genes: BBAG_RS06495

8. ATP:dTMP phosphotransferase, EC 2.7.4.12, 2.7.4.13, 2.7.4.9
   ATP + H+ + dTMP <=> ADP + dTDP  (cytosol)
   Genes: tmk [BBAG_RS01410]

9. UTP:ammonia ligase(ADP-forming), EC 6.3.4.2
   ATP + NH3 + UTP <=> ADP + Phosphate + CTP + 2 H+  (cytosol)
   Genes: BBAG_RS04420

10. ATP:dCMP phosphotransferase, EC 2.7.4.14, 2.7.4.25
   ATP + H+ + dCMP <=> ADP + dCDP  (cytosol)
   Genes: BBAG_RS03925

11. Orotidine-5'-phosphate:diphosphate phospho-alpha-D-ribosyl-transferase, EC 2.4.2.10
   PRPP + Orotate => PPi + H+ + Orotidylic acid  (cytosol)
   Genes: pyrE [BBAG_RS03670]

12. orotidine-5'-phosphate carboxy-lyase (UMP-forming), EC 4.1.1.23
   H+ + Orotidylic acid => CO2 + UMP  (cytosol)
   Genes: pyrF [BBAG_RS02685] and pyrF [BBAG_RS03655]

13. (S)-Dihydroorotate amidohydrolase, EC 3.5.2.3
   H2O + S-Dihydroorotate <=> H+ + N-Carbamoyl-L-aspartate  (cytosol)
   Genes: BBAG_RS03650

14. ITP:cytidine 5'-phosphotransferase, EC 2.7.1.48
   ITP + Cytidine <=> CMP + H+ + IDP  (cytosol)
   Genes: BBAG_RS03925

15. uracil hydro-lyase (adding D-ribose 5-phosphate;pseudouridine-5'-phosphate-forming), EC 3.2.-.-, 4.2.1.70
   Uracil + ribose-5-phosphate => H2O + Pseudouridine 5'-phosphate  (cytosol)
   Genes: (truB [BBAG_RS06665] and truA [BBAG_RS06700]) or (BBAG_RS02810 and BBAG_RS02190 and BBAG_RS04160)

16. UMP:diphosphate phospho-alpha-D-ribosyltransferase, EC 2.4.2.9
   Uracil + PRPP => PPi + H+ + UMP  (cytosol)
   Genes: upp [BBAG_RS07265]

17. hydrogen-carbonate:L-glutamine amido-ligase (ADP-forming, carbamate-phosphorylating), EC 6.3.5.5
   H2O + 2 ATP + L-Glutamine + H2CO3 => 2 ADP + Phosphate + L-Glutamate + 2 H+ + Carbamoylphosphate  (cytosol)
   Genes: carB [BBAG_RS02680] and carA [BBAG_RS02675]

18. Carbamoyl-phosphate:L-aspartate carbamoyltransferase, EC 2.1.3.2
   L-Aspartate + Carbamoylphosphate => Phosphate + H+ + N-Carbamoyl-L-aspartate  (cytosol)
   Genes: pyrB [BBAG_RS03640] or BBAG_RS03645

19. ATP:UDP phosphotransferase, EC 2.7.4.6
   ATP + UDP => ADP + UTP  (cytosol)

20. UTP:L-glutamine amido-ligase (ADP-forming), EC 6.3.4.2
   H2O + ATP + L-Glutamine + UTP => ADP + Phosphate + L-Glutamate + CTP + 2 H+  (cytosol)
   Genes: BBAG_RS04420